SRR9222101.asm1 (Gibbons-Lab/2021_microbiome_course_data): Pyrimidine metabolism
Organism: an organism or community that the file does not name
18 reactions and 5 genes.
The model file names no subsystems; reactions are grouped by the subsystem or pathway that their identifiers have in BiGG, VMH, KEGG or MetaCyc, so a group may be only a fragment of its pathway.

- N-Carbamoyl-beta-alanine + H2O + 2 H+ → Beta-Alanine + CO2 + Ammonium in the cytosol. Beta-ureidopropionase (EC 3.5.1.6), no gene assigned.
- DATP + Uridine → DADP + H+ + UMP in the cytosol. DATP:uridine 5'-phosphotransferase (EC 2.7.1.48), encoded by k141_21_73.
- DCMP + H2O + H+ → DUMP + Ammonium in the cytosol. DCMP deaminase (EC 3.5.4.12), encoded by k141_9_79.
- DCTP + Uridine → DCDP + H+ + UMP in the cytosol. DCTP:uridine 5'-phosphotransferase (EC 2.7.1.48), encoded by k141_21_73.
- DGTP + Uridine → DGDP + H+ + UMP in the cytosol. DGTP:uridine 5'-phosphotransferase (EC 2.7.1.48), encoded by k141_21_73.
- DTTP + Uridine → DTDP + H+ + UMP in the cytosol. DTTP:uridine 5'-phosphotransferase (EC 2.7.1.48), encoded by k141_21_73.
- DUTP + Uridine → DUDP + H+ + UMP in the cytosol. DUTP:uridine 5'-phosphotransferase (EC 2.7.1.48), encoded by k141_21_73.
- Cytidine + DUTP ⇌ CMP + DUDP + H+ in the cytosol. DUTP:cytidine 5'-phosphotransferase (EC 2.7.1.48), encoded by k141_21_73.
- Cytosine + Alpha-D-Ribose 1-phosphate ⇌ Cytidine + Phosphate in the cytosol. Pyrimidine-nucleoside phosphorylase (cytosine) (EC 2.4.2.2), encoded by k141_77_64.
- Cytidine + DATP → CMP + DADP + H+ in the cytosol. DATP:cytidine 5'-phosphotransferase (EC 2.7.1.48), encoded by k141_21_73.
- Cytidine + DCTP → CMP + DCDP + H+ in the cytosol. DCTP:cytidine 5'-phosphotransferase (EC 2.7.1.48), encoded by k141_21_73.
- Cytidine + DGTP → CMP + DGDP + H+ in the cytosol. DGTP:cytidine 5'-phosphotransferase (EC 2.7.1.48), encoded by k141_21_73.
- Cytidine + DTTP → CMP + DTDP + H+ in the cytosol. DTTP:cytidine 5'-phosphotransferase (EC 2.7.1.48), encoded by k141_21_73.
- Cytidine + ITP → CMP + H+ + IDP in the cytosol. ITP:cytidine 5'-phosphotransferase (EC 2.7.1.48), encoded by k141_21_73 or k141_74_12.
- H+ + IDP + Phosphoenolpyruvate → ITP + Pyruvate in the cytosol. Pyruvate kinase(5) (EC 2.7.1.40), encoded by k141_77_363.
- ITP + Uridine → H+ + IDP + UMP in the cytosol. Uridine kinase (ITP:Uridine) (EC 2.7.1.48), encoded by k141_21_73 or k141_74_12.
- Cytidine + UTP → CMP + H+ + UDP in the cytosol. UTP:cytidine 5'-phosphotransferase (EC 2.7.1.48), encoded by k141_21_73.
- Uridine + UTP → H+ + UDP + UMP in the cytosol. UTP:uridine 5'-phosphotransferase (EC 2.7.1.48), encoded by k141_21_73.